Ubiquinone and other terpenoid-quinone biosynthesis in Shigella flexneri 2850 71
Subsystem of AGORA2 Shigella flexneri 2850 71, a genome-scale metabolic model of Shigella flexneri 2850 71, version 2.01. It holds 24 reactions and 17 genes.

reaction | equation | compartment | EC | gene rule | PMID
oxidoreductase | 2-Octaprenyl-3-methyl-6-methoxy-1,4-benzoquinone + NADPH + O2 → H2O + NADP+ + 2-Octaprenyl-3-methyl-5-hydroxy-6-methoxy-1,4-benzoquinone | cytosol | 1.14.13.- | 766158.3.602_16.peg | -
3-demethylubiquinone-9 3-o-methyltransferase | S-Adenosyl-L-methionine + 2-Octaprenyl-3-methyl-5-hydroxy-6-methoxy-1,4-benzoquinone ⇌ S-Adenosyl-L-homocysteine + Ubiquinone-8 | cytosol | 2.1.1.64 | 766158.3.2671_11.peg or 766158.3.2671_11.peg | -
S-adenosylmethione:2-demthylmenaquinone methyltransferase (menaquinone 8) | 2-Demethylmenaquinone 8 + S-Adenosyl-L-methionine ⇌ S-Adenosyl-L-homocysteine + H+ + Menaquinone 8 | cytosol | - | 766158.3.4173.peg | -
S-adenosylmethione:2-demthylmenaquinole methyltransferase (menaquinone 8) | 2-Demethylmenaquinol 8 + S-Adenosyl-L-methionine → S-Adenosyl-L-homocysteine + H+ + Menaquinol 8 | cytosol | 2.1.1.163 | - | -
Chorismate pyruvate lyase | chorismate → 4-hydroxybenzoate + Pyruvate | cytosol | 4.1.3.40 | 766158.3.3846_1.peg | -
Hydroxybenzoate octaprenyltransferase | 4-hydroxybenzoate + all-trans-Octaprenyl diphosphate → 3-Octaprenyl-4-hydroxybenzoate + Diphosphate | cytosol | 2.5.1.39 | 766158.3.3847_4.peg | -
Octaprenyl-hydroxybenzoate decarboxylase | 3-Octaprenyl-4-hydroxybenzoate + H+ → 2-Octaprenylphenol + CO2 | cytosol | 4.1.1.- | 766158.3.4165_6.peg | -
R04987 | 2-Octaprenylphenol + H+ + NADPH + O2 → 2-Octaprenyl-6-hydroxyphenol + H2O + NADP+ | cytosol | 1.14.13.- | 766158.3.3391.peg | -
2-octaprenyl-6-hydroxyphenol methylase | 2-Octaprenyl-6-hydroxyphenol + S-Adenosyl-L-methionine → 2-Octaprenyl-6-methoxyphenol + S-Adenosyl-L-homocysteine + H+ | cytosol | 2.1.1.222, 2.1.1.64 | 766158.3.2671_11.peg or 766158.3.2671_11.peg | -
2-octaprenyl-6-methoxyphenol hydroxylase | 2-Octaprenyl-6-methoxyphenol + O2 → 2-Octaprenyl-6-methoxy-1,4-benzoquinone + H2O | cytosol | 1.14.13.- | 766158.3.3392.peg | -
2-octaprenyl-6-methoxyphenol hydroxylase (anaerobic) | 2-Octaprenyl-6-methoxyphenol + 2 ATP + 3 H2O + NAD+ → 2-Octaprenyl-6-methoxy-1,4-benzoquinol + 2 ADP + 3 H+ + NADH + 2 phosphate | cytosol | 1.14.13.- | - | -
2-Octaprenyl-6-methoxy-benzoquinol methylase | 2-Octaprenyl-6-methoxy-1,4-benzoquinol + S-Adenosyl-L-methionine → 2-Octaprenyl-3-methyl-6-methoxy- 1,4-benzoquinol + S-Adenosyl-L-homocysteine + H+ | cytosol | 2.1.1.201 | - | -
2-Octaprenyl-3-methyl-6-methoxy-1,4-benzoquinol hydroxylase (anaerobic) | 2-Octaprenyl-3-methyl-6-methoxy- 1,4-benzoquinol + 2 ATP + 3 H2O + NAD+ → 2-Octaprenyl-3-methyl-5-hydroxy-6-methoxy-1,4-benzoquinol + 2 ADP + 3 H+ + NADH + 2 phosphate | cytosol | 1.14.13.- | - | -
3-Dimethylubiquinonol 3-methyltransferase | 2-Octaprenyl-3-methyl-5-hydroxy-6-methoxy-1,4-benzoquinol + S-Adenosyl-L-methionine → S-Adenosyl-L-homocysteine + H+ + Ubiquinol-8 | cytosol | 2.1.1.64 | - | -
2-Octaprenylphenol hydroxylase (anaerobic) | 2-Octaprenylphenol + 2 ATP + 3 H2O + NAD+ → 2-Octaprenyl-6-hydroxyphenol + 2 ADP + 3 H+ + NADH + 2 phosphate | cytosol | - | - | -
isochorismate synthase | chorismate ⇌ Isochorismate | cytosol | 5.4.99.6 | 766158.3.2709.peg | -
2-succinyl-5-enolpyruvyl-6-hydroxy-3-cyclohexene-1-carboxylic-acid synthase | 2-Oxoglutarate + H+ + Isochorismate → 2-Succinyl-5-enolpyruvyl-6-hydroxy-3-cyclohexene-1-carboxylate + CO2 | cytosol | 2.2.1.9 | 766158.3.2708.peg | -
2-succinyl-6-hydroxy-2,4-cyclohexadiene-1-carboxylate synthase | 2-Succinyl-5-enolpyruvyl-6-hydroxy-3-cyclohexene-1-carboxylate → 2-Succinyl-6-hydroxy-2,4-cyclohexadiene-1-carboxylate + Pyruvate | cytosol | 4.2.99.20 | 766158.3.2707.peg | -
O-succinylbenzoate-CoA synthase | 2-Succinyl-6-hydroxy-2,4-cyclohexadiene-1-carboxylate → H2O + o-Succinylbenzoate | cytosol | 4.2.1.- | 766158.3.2705.peg | -
o-succinylbenzoate-CoA ligase | ATP + CoA + o-Succinylbenzoate → AMP + Diphosphate + O-Succinylbenzoyl-CoA | cytosol | 6.2.1.26 | 766158.3.2704.peg | -
1,4-dihydroxy-2-naphthoyl-CoA synthase | H+ + O-Succinylbenzoyl-CoA → 1,4-Dihydroxy-2-naphthoyl-CoA + H2O | cytosol | - | BE84_RS13710 | -
1,4-dihydroxy-2-naphthoyl-CoA hydrolase | 1,4-Dihydroxy-2-naphthoyl-CoA + H2O → CoA + 1,4-Dihydroxy-2-naphthoate + H+ | cytosol | - | 766158.3.1804.peg | -
1,4-dihydroxy-2-naphthoate octaprenyltransferase | 1,4-Dihydroxy-2-naphthoate + all-trans-Octaprenyl diphosphate → 2-Demethylmenaquinone 8 + CO2 + H+ + Diphosphate | cytosol | - | 766158.3.4072.peg | -
naphthoate synthase | O-Succinylbenzoyl-CoA → CoA + 1,4-Dihydroxy-2-naphthoate | cytosol | 4.1.3.36 | 766158.3.2706.peg | -